A KEGG organism pathway
Organism: Rheinheimera sp. F8 (Prokaryotes > Bacteria > other Gammaproteobacteria > Rheinheimera)
Genes are placed on KEGG's reference pathway by orthology. The organism may not use every step.

[Reactions]
Gangliotriaosylceramide-II3 sulfate => Lactosylceramide sulfate. Gangliotriaosylceramide-II3 sulfate + H2O <=> Lactosylceramide sulfate + N-Acetyl-D-galactosamine (R12963, EC 3.2.1.52). Catalysed by hexosaminidase: ATY27_06505, ATY27_08245, ATY27_18355.
Globoside => alpha-D-Galactosyl-(1->4)-beta-D-galactosyl-(1->4)-beta-D-glucosyl-(1<->1)-ceramide. alpha-D-Galactosyl-(1->4)-beta-D-galactosyl-(1->4)-beta-D-glucosyl-(1<->1)-ceramide + N-Acetyl-D-galactosamine <=> Globoside + H2O (R04184, EC 3.2.1.52). Catalysed by hexosaminidase: ATY27_06505, ATY27_08245, ATY27_18355.
N-Acetyl-D-galactosaminyl-(N-acetylneuraminyl)-D-galactosyl-D-glucosylceramide => GM3. N-Acetyl-D-galactosaminyl-(N-acetylneuraminyl)-D-galactosyl-D-glucosylceramide + H2O <=> GM3 + N-Acetyl-D-galactosamine (R04586, EC 3.2.1.52). Catalysed by hexosaminidase: ATY27_06505, ATY27_08245, ATY27_18355.
GA2 => Lactosylceramide. GA2 + H2O <=> Lactosylceramide + N-Acetyl-D-galactosamine (R03492, EC 3.2.1.52). Catalysed by hexosaminidase: ATY27_06505, ATY27_08245, ATY27_18355.

The pathway described above: Sphingolipid metabolism - Rheinheimera sp. F8
KEGG pathway rhei00600
Class: Metabolism > Lipid metabolism
